D-Alanine metabolism in Streptococcus pyogenes STAB1102
Subsystem of 1437008.3 (emmamglass/Bacterial_Pathogens_GENRE_Database), a genome-scale metabolic model of Streptococcus pyogenes STAB1102. It holds 3 reactions and 4 genes.
The model file names no subsystems; reactions are grouped by the subsystem or pathway that their identifiers have in BiGG, VMH, KEGG or MetaCyc, so a group may be only a fragment of its pathway.
Identifiers like spyh:L897_07380 are KEGG genes, often of other species, which seem to stand in for this genome's matching genes.

1. ALAR, EC 5.1.1.1
   L-Alanine <-> D-Alanine  (cytosol)
   Genes: spyh:L897_07380

2. D-Alanine:poly(ribitol phosphate) ligase (AMP-forming), EC 6.1.1.13
   D-Alanine + (Ribitol phosphate)n + ATP <-> O-D-Alanyl-poly(ribitol phosphate) + PPi + AMP + H+  (cytosol)
   Genes: spyh:L897_05330 or spy:SPy_1310

3. ALAALAr, EC 6.3.2.4
   ATP + 2 D-Alanine -> ADP + Phosphate + H+ + Ala-Ala  (cytosol)
   Genes: spa:M6_Spy1185

Genes: spyh:L897_05330, spy:SPy_1310, spyh:L897_07380, spa:M6_Spy1185